One subsystem of blankName (saracardoso/Metabolic_Models), a genome-scale metabolic model of Homo sapiens: 10 reactions and 3 genes.

1. 3- (4-Hydroxyphenyl-)Lactate Formation
   4-hydroxyphenylpyruvate + H+ + NADH → NAD+ + 4-hydroxyphenyllactate  (mitochondria)
   Evidence: PMID 11583838, 12232327 Closed in the default model.

2. 4-Hydroxycinnamate Formation
   4-hydroxyphenyllactate → H2O + 4-coumarate  (mitochondria)
   Evidence: PMID 11583838, 12232327 Closed in the default model.

3. P-Coumaroyl Coenzyme A Formation, EC 6.2.1.12
   ATP + CoA + 4-coumarate → AMP + PPi + 4-coumaroyl-CoA  (mitochondria)
   Evidence: PMID 11583838, 12232327 Closed in the default model.

4. 4-Hydroxybenzoyl Coenzyme A Formation
   CoA + H2O + NAD+ + 4-coumaroyl-CoA → acetyl-CoA + H+ + NADH + 4-hydroxybenzoyl-CoA  (mitochondria)
   Evidence: PMID 11583838, 12232327 Closed in the default model.

5. 4-Hydroxybenzoate Formation
   H2O + 4-hydroxybenzoyl-CoA → 4-hydroxybenzoate + CoA + H+  (mitochondria)
   Evidence: PMID 11583838, 12232327 Closed in the default model.

6. Hydroxylation of 3-Decaprenyl-4-Hydroxybenzoate (NADH)
   3-decaprenyl-4-hydroxybenzoate + H+ + NADH + O2 → 3,4-dihydroxy-5-all-trans-decaprenylbenzoate + H2O + NAD+  (mitochondria)
   Evidence: PMID 11051212 Closed in the default model.

7. Ubiquinone Biosynthesis Monooxgenase Coq6
   2-methoxy-6-(all-trans-decaprenyl)phenol + O2 → H2O + 2-Decaprenyl-6-Methoxy-1,4-Benzoquinone  (mitochondria)
   Genes: COQ6
   Evidence: PMID 11051212, 1965190, 7380842

8. Ubiquinone Biosynthesis Methyltransferase Coq5
   SAM + 2-Decaprenyl-6-Methoxy-1,4-Benzoquinone → H+ + SAH + 2-Decaprenyl-6-Methoxy-3-Methyl-1,4-Benzoquinone  (mitochondria)
   Evidence: PMID 10777520, 1965190, 7380842

9. Ubiquinone Biosynthesis Coq7, EC 3.1.1.1
   H+ + NADPH + O2 + 2-Decaprenyl-6-Methoxy-3-Methyl-1,4-Benzoquinone → H2O + NADP+ + 2-Decaprenyl-5-Hydroxy-6-Methoxy-3-Methyl-1,4-Benzoquinone  (mitochondria)
   Genes: COQ7
   Evidence: PMID 11051212, 1965190, 7380842

10. Methyltransferase Coq3
   SAM + 2-Decaprenyl-5-Hydroxy-6-Methoxy-3-Methyl-1,4-Benzoquinone → H+ + SAH + ubiquinone  (mitochondria)
   Genes: COQ3
   Evidence: PMID 10777520, 11051212, 1965190, 7380842

Subsystem: Ubiquinone synthesis